reduced_model_S1 (LewisLabUCSD/iCHO3K): C5-BRANCHED DIBASIC ACID METABOLISM
Organism: an organism or community that the file does not name
6 reactions and 4 genes.

1. Itaconate--CoA ligase (GDP-forming), mitochondrial (ITCOAL1m), EC 6.2.1.4
   coenzyme a + gtp c10h12n5o14p3 + itaconate c5h4o4 ⇌ phosphate + gdp c10h12n5o11p2 + itaconyl coa c26h35n7o19p3s  (mitochondrion)
   Genes: Suclg1 and Suclg2

2. L-Citramalyl-CoA hydro-lyase, mitochondrial (CITMCOAHm), EC 4.2.1.56
   h2o + itaconyl coa c26h35n7o19p3s ⇌ (3s)-citramalyl-coa(5-); 2-hydroxy-2-methyl-butanedioyl - coa  (mitochondrion)
   Genes: Clybl

3. L-Citramalyl-CoA pyruvate-lyase (CITMCOALm), EC 4.1.3.25
   (3s)-citramalyl-coa(5-); 2-hydroxy-2-methyl-butanedioyl - coa → pyruvate + acetyl-coa  (mitochondrion)
   Genes: Clybl

4. Itaconate--CoA ligase (ADP-forming), mitochondrial (ITCOALm), EC 6.2.1.5
   coenzyme a + atp c10h12n5o13p3 + itaconate c5h4o4 ⇌ adp c10h12n5o10p2 + phosphate + itaconyl coa c26h35n7o19p3s  (mitochondrion)
   Genes: Suclg1 and Sucla2

5. mesaconate--CoA ligase (ADP-forming), mitochondrial (MECOALm)
   coenzyme a + atp c10h12n5o13p3 + mesaconate;(e)-2-methyl-2-butenedioic acid ⇌ adp c10h12n5o10p2 + phosphate + mesaconyl-coa  (mitochondrion)
   Genes: Suclg1 and Sucla2

6. mesaconate--CoA ligase (GDP-forming) (MECOAS1m)
   coenzyme a + gtp c10h12n5o14p3 + mesaconate;(e)-2-methyl-2-butenedioic acid ⇌ phosphate + gdp c10h12n5o11p2 + mesaconyl-coa  (mitochondrion)
   Genes: Suclg1 and Suclg2